Biosynthesis of siderophore group nonribosomal peptides - Vibrio cholerae O49 1154-74
KEGG pathway vcx01053
Organism: Vibrio cholerae O49 1154-74 (Prokaryotes > Bacteria > other Gammaproteobacteria > Vibrio)
The steps and any description are KEGG's general ones. This genome's genes are matched to them by orthology.
Class: Metabolism > Metabolism of terpenoids and polyketides

Reactions
Chorismate <=> Isochorismate (R01717, EC 5.4.4.2). Catalysed by isochorismate synthase: dhbC (VAA049_2924); menaquinone-specific isochorismate synthase: VAA049_903.
Isochorismate => (2S,3S)-2,3-Dihydro-2,3-dihydroxybenzoate. Isochorismate + H2O <=> (2S,3S)-2,3-Dihydro-2,3-dihydroxybenzoate + Pyruvate (R03037, EC 3.3.2.1). Catalysed by bifunctional isochorismate lyase / aryl carrier protein: dhbB (VAA049_2926).
(2S,3S)-2,3-Dihydro-2,3-dihydroxybenzoate => 2,3-Dihydroxybenzoate. (2S,3S)-2,3-Dihydro-2,3-dihydroxybenzoate + NAD+ <=> 2,3-Dihydroxybenzoate + NADH + H+ (R01505, EC 1.3.1.28). Catalysed by 2,3-dihydro-2,3-dihydroxybenzoate dehydrogenase: VAA049_2923.
2,3-Dihydroxybenzoate => Enterochelin. 6 ATP + 3 2,3-Dihydroxybenzoate + 3 L-Serine <=> Enterochelin + 6 AMP + 6 Diphosphate (R07644, EC 6.3.2.14). Catalysed by bifunctional isochorismate lyase / aryl carrier protein: dhbB; enterobactin synthetase component D / holo-[acyl-carrier protein] synthase: VAA049_2917; 2,3-dihydroxybenzoate---[aryl-carrier protein] ligase: VAA049_2925; L-serine---[L-seryl-carrier protein] ligase: VAA049_1223.

Other genes on the map
VAA049_2922: vibriobactin synthesis protein, putative [K04778]
VAA049_667: amino acid adenylation domain protein [K12237]
